Terpenoid backbone biosynthesis in Lactobacillus reuteri CF48 3A
Subsystem of AGORA2 Lactobacillus reuteri CF48 3A, a genome-scale metabolic model of Lactobacillus reuteri CF48 3A, version 2.01. It holds 6 reactions and 4 genes.
Reactions are grouped by the subsystem they have in other AGORA2 strains.

1. 1-deoxy-D-xylulose 5-phosphate synthase, EC 4.1.3.37
   Glyceraldehyde 3-phosphate + H+ + Pyruvate => CO2 + 1-deoxy-D-xylulose 5-phosphate  (cytoplasm)
   Genes: 525341.3.1280.peg
   MetaNetX MNXR55306

2. geranylgeranyltranstransferase, EC 2.5.1.81
   2-trans,6-trans,10-trans-geranylgeranyl diphosphate(3-) + Isopentenyl diphosphate => all-trans-Pentaprenyl diphosphate + Diphosphate  (cytoplasm)
   Genes: 525341.3.peg.1220
   MetaNetX MNXR71442

3. trans-pentaprenyltranstransferase, EC 2.5.1.90
   Isopentenyl diphosphate + all-trans-Pentaprenyl diphosphate => all-trans-Hexaprenyl diphosphate + Diphosphate  (cytoplasm)
   Genes: 525341.3.peg.1220
   MetaNetX MNXR74519

4. trans-hexaprenyltranstransferase, EC 2.5.1.30
   all-trans-Hexaprenyl diphosphate + Isopentenyl diphosphate => all-trans-Heptaprenyl diphosphate + Diphosphate  (cytoplasm)
   Genes: 525341.3.peg.1220
   MetaNetX MNXR69238

5. 2-C-methyl-D-erythritol 4-phosphate cytidylyltransferase, EC 2.7.7.60
   2-C-methyl-D-erythritol 4-phosphate + CTP + H+ => 4-(cytidine 5-diphospho)-2-C-methyl-D-erythritol + Diphosphate  (cytoplasm)
   Genes: 525341.3.peg.1254
   MetaNetX MNXR69431

6. 4-(cytidine 5-diphospho)-2-C-methyl-D-erythritol kinase, EC 2.7.1.148
   4-(cytidine 5-diphospho)-2-C-methyl-D-erythritol + ATP => 2-phospho-4-(cytidine 5-diphospho)-2-C-methyl-D-erythritol + ADP + H+  (cytoplasm)
   Genes: 525341.3.peg.1080
   MetaNetX MNXR1102

Genes: 525341.3.peg.1080, 525341.3.1280.peg, 525341.3.peg.1220, 525341.3.peg.1254